ModelinRefCondition_suc6p (SystemsBioinformatics/cbmpy): Pyruvate metabolism
Organism: an organism or community that the file does not name
5 reactions.
The model file names no subsystems; reactions are grouped by the subsystem or pathway that their identifiers have in BiGG, VMH, KEGG or MetaCyc, so a group may be only a fragment of its pathway.

- NAD+ + Reduced glutathione + D-Lactaldehyde <=> H+ + NADH + (R)-S-Lactoylglutathione in the cytosol. D-Lactaldehyde_NAD+ oxidoreductase (glutathione-formylating), no gene assigned.
- NAD+ + D-Lactate <=> H+ + NADH + Pyruvate in the cytosol. D-lactate dehydrogenase (EC 1.1.1.28), no gene assigned.
- ATP + Acetate <=> ADP + Acetyl phosphate in the cytosol. acetate kinase (EC 2.7.2.1, 2.7.2.15), no gene assigned.
- Acetyl-CoA + Phosphate <=> CoA + Acetyl phosphate in the cytosol. phosphotransacetylase (EC 2.3.1.8), no gene assigned.
- ATP + CoA + Acetate => Diphosphate + Acetyl-CoA + AMP in the cytosol. acetyl-CoA synthetase (EC 6.2.1.1), no gene assigned.